Terpenoid backbone biosynthesis in Prevotella bryantii C21a
Subsystem of AGORA 1.03 Prevotella bryantii C21a, a genome-scale metabolic model of Prevotella bryantii C21a. It holds 11 reactions and 10 genes.

reaction | equation | compartment | EC | gene rule | PMID
DXPS: 1-deoxy-D-xylulose 5-phosphate synthase | Glyceraldehyde 3-phosphate + H+ + pyruvate -> CO2 + 1-deoxy-D-xylulose 5-phosphate | cytosol | 2.2.1.7 | g.208709.CDS.1283 or g.208709.CDS.1849 | -
DXPRIr: 1-deoxy-D-xylulose reductoisomerase, reversible | 1-deoxy-D-xylulose 5-phosphate + H+ + NADPH <-> 2-C-methyl-D-erythritol 4-phosphate + NADP+ | cytosol | - | g.208709.CDS.1090 | -
MEPCT: 2-C-methyl-D-erythritol 4-phosphate cytidylyltransferase | 2-C-methyl-D-erythritol 4-phosphate + CTP + H+ -> 4-(cytidine 5-diphospho)-2-C-methyl-D-erythritol + Diphosphate | cytosol | 2.7.7.60 | g.208709.CDS.966 or g.208709.CDS.1388 or g.208709.CDS.1471 | -
CDPMEK: 4-(cytidine 5-diphospho)-2-C-methyl-D-erythritol kinase | 4-(cytidine 5-diphospho)-2-C-methyl-D-erythritol + ATP -> 2-phospho-4-(cytidine 5-diphospho)-2-C-methyl-D-erythritol + ADP + H+ | cytosol | 2.7.1.148 | g.208709.CDS.302 | -
MECDPS: 2-C-methyl-D-erythritol 2,4-cyclodiphosphate synthase | 2-phospho-4-(cytidine 5-diphospho)-2-C-methyl-D-erythritol -> 2-C-methyl-D-erythritol 2,4-cyclodiphosphate + CMP | cytosol | 4.6.1.12 | g.208709.CDS.1282 | -
MECDPDH2: 2C-methyl-D-erythritol 2,4 cyclodiphosphate dehydratase | 2-C-methyl-D-erythritol 2,4-cyclodiphosphate + NADH -> 1-hydroxy-2-methyl-2-(E)-butenyl 4-diphosphate + H2O + NAD+ | cytosol | - | g.208709.CDS.1815 | -
DMPPS: 1-hydroxy-2-methyl-2-(E)-butenyl 4-diphosphate reductase (dmpp) | 1-hydroxy-2-methyl-2-(E)-butenyl 4-diphosphate + H+ + NADH -> Dimethylallyl diphosphate + H2O + NAD+ | cytosol | 1.17.1.2 | g.208709.CDS.1041 | -
DMPPS2r: 4-hydroxy-3-methylbut-2-enyl diphosphate reductase (NADP), reversible | 1-hydroxy-2-methyl-2-(E)-butenyl 4-diphosphate + H+ + NADPH <-> Dimethylallyl diphosphate + H2O + NADP+ | cytosol | - | g.208709.CDS.1041 | -
IPDPS: 1-hydroxy-2-methyl-2-(E)-butenyl 4-diphosphate reductase (ipdp) | 1-hydroxy-2-methyl-2-(E)-butenyl 4-diphosphate + H+ + NADH -> H2O + Isopentenyl diphosphate + NAD+ | cytosol | 1.17.1.2 | g.208709.CDS.1041 | -
PREN: prenyl transferase | Farnesyl diphosphate + 4 Isopentenyl diphosphate -> all-trans-Heptaprenyl diphosphate + 4 Diphosphate | cytosol | - | - | -
IPDPS2: isopentenyl-diphosphateNAD(P)+ oxidoreductase | 1-hydroxy-2-methyl-2-(E)-butenyl 4-diphosphate + H+ + NADPH -> H2O + Isopentenyl diphosphate + NADP+ | cytosol | - | g.208709.CDS.1041 | -